iNovo_hypo_demeth_2022 (GLBRC/iNovo): Porphyrin and chlorophyll metabolism
Organism: an organism or community that the file does not name
8 reactions and 10 genes.
The model file names no subsystems; reactions are grouped by the subsystem or pathway that their identifiers have in BiGG, VMH, KEGG or MetaCyc, so a group may be only a fragment of its pathway.

1. 5-aminolevulinate hydro-lyase (adding 5-aminolevulinate and cyclizing; porphobilinogen-forming)
   2 5-Aminolevulinate → Porphobilinogen + 2 water  (cytosol)
   Genes: SARO_RS00370
   KEGG R00036

2. porphobilinogen:(4-[2-carboxyethyl]-3-[carboxymethyl]pyrrol-2-yl)methyltransferase (hydrolysing)
   4 Porphobilinogen + water → Hydroxymethylbilane + 4 Ammonia  (cytosol)
   Genes: SARO_RS14135
   KEGG R00084

3. Hydroxymethylbilane hydro-lyase(cyclizing)
   Hydroxymethylbilane → Uroporphyrinogen III + water  (cytosol)
   Genes: SARO_RS14140
   KEGG R03165

4. Uroporphyrinogen-III carboxy-lyase
   Uroporphyrinogen III → Coproporphyrinogen III + 4 Carbon dioxide  (cytosol)
   Genes: SARO_RS00590
   KEGG R03197

5. Coproporphyrinogen:oxygen oxidoreductase(decarboxylating)
   Coproporphyrinogen III + Oxygen → Protoporphyrinogen IX + 2 Carbon dioxide + 2 water  (cytosol)
   Genes: SARO_RS12770 or SARO_RS10375 or SARO_RS12950
   KEGG R03220

6. protoporphyrinogen-IX:oxygen oxidoreductase
   Protoporphyrinogen IX + 3 Oxygen → Protoporphyrin + 3 Hydrogen peroxide  (cytosol)
   Genes: not_added
   KEGG R03222

7. protoheme ferro-lyase (protoporphyrin-forming)
   Protoporphyrin + Fe2+ → Protoheme + 2 H+  (cytosol)
   Genes: SARO_RS16940
   KEGG R00310

8. (2E,6E)-farnesyl-diphosphate:protoheme IX farnesyltranstransferase
   Protoheme + water + trans,trans-Farnesyl diphosphate → Heme O + Diphosphate  (cytosol)
   Genes: SARO_RS04575
   KEGG R07411

Genes: SARO_RS00370, SARO_RS14135, SARO_RS16940, SARO_RS14140, SARO_RS00590, SARO_RS12770, SARO_RS10375, SARO_RS12950, not_added, SARO_RS04575